Exchange and demand reactions in Enterococcus saccharolyticus subsp saccharolyticus ATCC 43076
Subsystem of EMBL GEMs Enterococcus saccharolyticus subsp saccharolyticus ATCC 43076, a genome-scale metabolic model of Enterococcus saccharolyticus subsp saccharolyticus ATCC 43076. It holds 143 reactions.

Boundary reactions, extracellular space, both ways: D-Glucose; H2O; 2',3'-Cyclic AMP; 2',3'-Cyclic CMP; 2',3'-Cyclic GMP; 2',3'-Cyclic UMP; 2-Dehydro-D-gluconate; H+; 2 Hydroxymethyl phenol; 2-Phosphoglycolate; L-Leucine; 3'-AMP; 3'-cmp; 3'-GMP; L-alanine-D-glutamate-meso-2,6-diaminoheptanedioate; 3'-UMP; L-Alanine; Chloride; 5-Methylthio-D-ribose; Dextrin; L-Arabinose; L Arabinitol; Acetaldehyde; Choline; Phosphate; Riboflavin; Adenosine; Ammonium; Adenine; L-Malate; D-Alanyl-D-alanine; L-Cysteine; D-Alanine; L-Glutamine; L-Threonine; L-Arginine; Allantoin; Cys-Gly; Maltose; N-Acetyl-D-glucosamine(anhydrous)N-Acetylmuramic acid; D Arabinose; Arbutin; L-Lysine; Ornithine; L-Aspartate; Potassium; L-Proline; Cellobiose; Methanol; Alpha Methyl D glucoside; Beta Methylglucoside; Butyrate (n-C4:0); Benzoate; Calcium; 1,5-Diaminopentane; Choline sulfate; Magnesium; Mn2+; Co2+; Zinc; Succinate; Formate; CO2; Coenzyme A; Cu2+; O2; L-Cystathionine; L-Glutamate; Cytidine; 2-Dehydro-3-deoxy-D-gluconate; Deoxyribose; D-Galacturonate; Ethanolamine; Formaldehyde; Fe2+; Folate; D-Fructose; Reduced glutathione; D-Glucuronate; D-Glyceraldehyde; Glycine betaine; Glycolate; Glycerol; Guanosine; Oxidized glutathione; Hydrogen peroxide; Guanine; Hydrogen sulfide; L-Histidine; 4-Hydroxyphenylacetate; Hydroquinone; Hypoxanthine; Taurine; L-Isoleucine; Lactose; Maltoheptaose; D-Mannose; Two linked disacharide pentapeptide murein units (uncrosslinked, middle of chain); Two disacharide linked murein units, pentapeptide crosslinked tetrapeptide (A2pm->D-ala) (middle of chain); Two disacharide linked murein units, pentapeptide corsslinked tripeptide (A2pm->A2pm) (middle of chain); Three linked disacharide pentapeptide murein units (uncrosslinked, middle of chain); Three disacharide linked murein units (pentapeptide crosslinked tetrapeptide (A2pm->D-ala) tetrapeptide corsslinked tetrapeptide (A2pm->D-ala)) (middle of chain); Two disacharide linked murein units, tetrapeptide corsslinked tetrapeptide (A2pm->D-ala) (middle of chain); Three disacharide linked murein units (tetrapeptide crosslinked tetrapeptide (A2pm->D-ala) & tetrapeptide corsslinked tetrapeptide (A2pm->D-ala)) (middle of chain); Two linked disacharide pentapeptide and tetrapeptide murein units (uncrosslinked, middle of chain); Two linked disacharide tetrapeptide murein units (uncrosslinked, middle of chain); Two linked disacharide tetrapeptide and tripeptide murein units (uncrosslinked, middle of chain); Two linked disacharide pentapeptide and tripeptide murein units (uncrosslinked, middle of chain); Melibiose; L-Methionine; L Methionine S oxide; S-Methyl-L-methionine; D-Mannitol; Undecaprenyl-diphospho-N-acetylmuramoyl-(N-acetylglucosamine)-L-ala-D-glu-meso-2,6-diaminopimeloyl-D-ala-D-ala; Undecaprenyl diphosphate; NMN; Nicotinamide; Nitrite; Uridine; Phenylacetic acid; Phthiocerol dimycocerosate A (Mtb); (R)-Pantothenate; Putrescine; Pyruvate; Sulfate; Urate; L-Valine; Raffinose; Spermidine; Urea; Salicin; L Sorbose; Sulfur; Sucrose; Thiamin; Trehalose; Undecaprenyl phosphate; Uracil; Xanthine.
Boundary reactions, cytosol, leaves the system: 5'-deoxyribose; Heme O; Lipoate (protein bound); (2R,4S)-2-methyl-2,3,3,4-tetrahydroxytetrahydrofuran.